# Biosynthesis of amino acids - Collinsella aerofaciens
KEGG pathway caer01230
Organism: Collinsella aerofaciens (Prokaryotes > Bacteria > Actinomycetota > Collinsella)
Derived from the reference map by orthology, which does not show that the pathway is active here.
Class: Pathway map

This map presents a modular architecture of the biosynthesis pathways of twenty amino acids, which may be viewed as consisting of the core part and its extensions. The core part is the KEGG module for conversion of three-carbon compounds from glyceraldehyde-3P to pyruvate, together with the pathways around serine and glycine. This KEGG module is the most conserved one in the KEGG MODULE database and is found in almost all the completely sequenced genomes. The extensions are the pathways containing the reaction modules RM001, RM033, RM032, and RM002 for biosynthesis of branched-chain amino acids (left) and basic amino acids (bottom), and the pathways for biosynthesis of histidine and aromatic amino acids (top right). It is interesting to note that the so-called essential amino acids that cannot be synthesized in human and other organisms generally appear in these extensions. Furthermore, the bottom extension of basic amino acids appears to be most divergent containing multiple pathways for lysine biosynthesis and multiple gene sets for arginine biosynthesis.

## Histidine biosynthesis, PRPP => histidine (module M00026, complete in this genome)
1. 5-Phospho-alpha-D-ribose 1-diphosphate => 1-(5-Phospho-D-ribosyl)-ATP. 1-(5-Phospho-D-ribosyl)-ATP + Diphosphate <=> ATP + 5-Phospho-alpha-D-ribose 1-diphosphate (R01071, EC 2.4.2.17). Catalysed by ATP phosphoribosyltransferase: CSV91_06660.
2. 1-(5-Phospho-D-ribosyl)-ATP => Phosphoribosyl-AMP. 1-(5-Phospho-D-ribosyl)-ATP + H2O <=> Phosphoribosyl-AMP + Diphosphate (R04035, EC 3.6.1.31). Catalysed by phosphoribosyl-ATP pyrophosphohydrolase: hisE (CSV91_06615).
3. Phosphoribosyl-AMP => 5-(5-Phospho-D-ribosylaminoformimino)-1-(5-phosphoribosyl)-imidazole-4-carboxamide. Phosphoribosyl-AMP + H2O <=> 5-(5-Phospho-D-ribosylaminoformimino)-1-(5-phosphoribosyl)-imidazole-4-carboxamide (R04037, EC 3.5.4.19). Catalysed by phosphoribosyl-AMP cyclohydrolase: CSV91_06625.
4. 5-(5-Phospho-D-ribosylaminoformimino)-1-(5-phosphoribosyl)-imidazole-4-carboxamide <=> N-(5'-Phospho-D-1'-ribulosylformimino)-5-amino-1-(5''-phospho-D-ribosyl)-4-imidazolecarboxamide (R04640, EC 5.3.1.16). Catalysed by phosphoribosylformimino-5-aminoimidazole carboxamide ribotide isomerase: CSV91_06635.
5. N-(5'-Phospho-D-1'-ribulosylformimino)-5-amino-1-(5''-phospho-D-ribosyl)-4-imidazolecarboxamide => D-erythro-1-(Imidazol-4-yl)glycerol 3-phosphate. N-(5'-Phospho-D-1'-ribulosylformimino)-5-amino-1-(5''-phospho-D-ribosyl)-4-imidazolecarboxamide + L-Glutamine <=> D-erythro-1-(Imidazol-4-yl)glycerol 3-phosphate + 1-(5'-Phosphoribosyl)-5-amino-4-imidazolecarboxamide + L-Glutamate (R04558, EC 4.3.2.10). Catalysed by imidazole glycerol-phosphate synthase subunit HisF: CSV91_06630; imidazole glycerol-phosphate synthase subunit HisH: CSV91_06640.
6. D-erythro-1-(Imidazol-4-yl)glycerol 3-phosphate => 3-(Imidazol-4-yl)-2-oxopropyl phosphate. D-erythro-1-(Imidazol-4-yl)glycerol 3-phosphate <=> 3-(Imidazol-4-yl)-2-oxopropyl phosphate + H2O (R03457, EC 4.2.1.19). Catalysed by imidazoleglycerol-phosphate dehydratase: CSV91_06645.
7. 3-(Imidazol-4-yl)-2-oxopropyl phosphate => L-Histidinol phosphate. L-Histidinol phosphate + 2-Oxoglutarate <=> 3-(Imidazol-4-yl)-2-oxopropyl phosphate + L-Glutamate (R03243, EC 2.6.1.9). Catalysed by histidinol-phosphate aminotransferase: hisC (CSV91_06650).
8. L-Histidinol phosphate => L-Histidinol. L-Histidinol phosphate + H2O <=> L-Histidinol + Orthophosphate (R03013, EC 3.1.3.15). Catalysed by histidinol-phosphatase (PHP family): CSV91_06610.
9. L-Histidinol => L-Histidinal. L-Histidinol + NAD+ <=> L-Histidinal + NADH + H+ (R03012, EC 1.1.1.23). Catalysed by histidinol dehydrogenase: hisD (CSV91_06655).
10. L-Histidinal => L-Histidine. L-Histidinal + H2O + NAD+ <=> L-Histidine + NADH + H+ (R01163, EC 1.1.1.23). Catalysed by histidinol dehydrogenase: hisD.

## Glycolysis, core module involving three-carbon compounds (module M00002, complete in this genome)
1. Glycerone phosphate <=> D-Glyceraldehyde 3-phosphate. D-Glyceraldehyde 3-phosphate <=> Glycerone phosphate (R01015, EC 5.3.1.1). Catalysed by triosephosphate isomerase (TIM): CSV91_00885.
2. D-Glyceraldehyde 3-phosphate <=> 3-Phospho-D-glyceroyl phosphate. D-Glyceraldehyde 3-phosphate + Orthophosphate + NAD+ <=> 3-Phospho-D-glyceroyl phosphate + NADH + H+ (R01061, EC 1.2.1.12). Catalysed by glyceraldehyde 3-phosphate dehydrogenase (phosphorylating): gap (CSV91_00875).
3. 3-Phospho-D-glyceroyl phosphate <=> 3-Phospho-D-glycerate. ATP + 3-Phospho-D-glycerate <=> ADP + 3-Phospho-D-glyceroyl phosphate (R01512, EC 2.7.2.3). Catalysed by phosphoglycerate kinase: pgk (CSV91_00880).
4. 3-Phospho-D-glycerate <=> 2-Phospho-D-glycerate. 2-Phospho-D-glycerate <=> 3-Phospho-D-glycerate (R01518, EC 5.4.2.12). Catalysed by 2,3-bisphosphoglycerate-independent phosphoglycerate mutase: CSV91_00890.
5. 2-Phospho-D-glycerate <=> Phosphoenolpyruvate. 2-Phospho-D-glycerate <=> Phosphoenolpyruvate + H2O (R00658, EC 4.2.1.11). Catalysed by enolase 1/2/3: CSV91_06590.
6. Phosphoenolpyruvate => Pyruvate. ATP + Pyruvate <=> ADP + Phosphoenolpyruvate (R00200, EC 2.7.1.40). Catalysed by pyruvate kinase: pyk (CSV91_09025).

## Threonine biosynthesis, aspartate => homoserine => threonine (module M00018, complete in this genome)
1. L-Aspartate => 4-Phospho-L-aspartate. ATP + L-Aspartate <=> ADP + 4-Phospho-L-aspartate (R00480, EC 2.7.2.4). Catalysed by aspartate kinase: CSV91_05975.
2. 4-Phospho-L-aspartate => L-Aspartate 4-semialdehyde. L-Aspartate 4-semialdehyde + Orthophosphate + NADP+ <=> 4-Phospho-L-aspartate + NADPH + H+ (R02291, EC 1.2.1.11). Catalysed by aspartate-semialdehyde dehydrogenase: CSV91_05970.
3. L-Aspartate 4-semialdehyde => L-Homoserine. L-Homoserine + NAD+ <=> L-Aspartate 4-semialdehyde + NADH + H+ (R01773, EC 1.1.1.3). Catalysed by homoserine dehydrogenase: CSV91_00650. Alternatively: L-Homoserine + NADP+ <=> L-Aspartate 4-semialdehyde + NADPH + H+ (R01775, EC 1.1.1.3). Catalysed by homoserine dehydrogenase: CSV91_00650.
4. L-Homoserine => O-Phospho-L-homoserine. ATP + L-Homoserine <=> ADP + O-Phospho-L-homoserine (R01771, EC 2.7.1.39). Catalysed by homoserine kinase: CSV91_05985.
5. O-Phospho-L-homoserine => L-Threonine. O-Phospho-L-homoserine + H2O <=> L-Threonine + Orthophosphate (R01466, EC 4.2.3.1). Catalysed by threonine synthase: CSV91_05980.

## Ornithine biosynthesis, glutamate => ornithine (module M00028, complete in this genome)
1. L-Glutamate => N-Acetyl-L-glutamate. Acetyl-CoA + L-Glutamate <=> CoA + N-Acetyl-L-glutamate (R00259, EC 2.3.1.1). Catalysed by glutamate N-acetyltransferase / amino-acid N-acetyltransferase: CSV91_05640.
2. N-Acetyl-L-glutamate => N-Acetyl-L-glutamate 5-phosphate. ATP + N-Acetyl-L-glutamate <=> ADP + N-Acetyl-L-glutamate 5-phosphate (R02649, EC 2.7.2.8). Catalysed by acetylglutamate kinase: argB (CSV91_05635).
3. N-Acetyl-L-glutamate 5-phosphate => N-Acetyl-L-glutamate 5-semialdehyde. N-Acetyl-L-glutamate 5-semialdehyde + Orthophosphate + NADP+ <=> N-Acetyl-L-glutamate 5-phosphate + NADPH + H+ (R03443, EC 1.2.1.38). Catalysed by N-acetyl-gamma-glutamyl-phosphate reductase: CSV91_05645.
4. N-Acetyl-L-glutamate 5-semialdehyde => N-Acetylornithine. N-Acetylornithine + 2-Oxoglutarate <=> N-Acetyl-L-glutamate 5-semialdehyde + L-Glutamate (R02283, EC 2.6.1.11). Catalysed by acetylornithine/N-succinyldiaminopimelate aminotransferase: CSV91_05630.
5. N-Acetylornithine => L-Ornithine. N-Acetylornithine + L-Glutamate <=> L-Ornithine + N-Acetyl-L-glutamate (R02282, EC 2.3.1.35). Catalysed by glutamate N-acetyltransferase / amino-acid N-acetyltransferase: CSV91_05640.

## Pentose phosphate pathway, non-oxidative phase, fructose-6P => ribose-5P (module M00007, complete in this genome)
1. D-Fructose 6-phosphate + D-Glyceraldehyde 3-phosphate <=> D-Erythrose 4-phosphate + D-Xylulose 5-phosphate (R01067, EC 2.2.1.1). Catalysed by transketolase: CSV91_04815, CSV91_04820, CSV91_08190, CSV91_08195.
2. D-Erythrose 4-phosphate + D-Fructose 6-phosphate <=> Sedoheptulose 7-phosphate + D-Glyceraldehyde 3-phosphate. Sedoheptulose 7-phosphate + D-Glyceraldehyde 3-phosphate <=> D-Erythrose 4-phosphate + D-Fructose 6-phosphate (R08575, EC 2.2.1.2). Catalysed by transaldolase: CSV91_07130.
3. Sedoheptulose 7-phosphate + D-Glyceraldehyde 3-phosphate <=> D-Ribose 5-phosphate + D-Xylulose 5-phosphate (R01641, EC 2.2.1.1). Catalysed by transketolase: CSV91_04815, CSV91_04820, CSV91_08190, CSV91_08195.
4. D-Xylulose 5-phosphate <=> D-Ribulose 5-phosphate. D-Ribulose 5-phosphate <=> D-Xylulose 5-phosphate (R01529, EC 5.1.3.1). Catalysed by ribulose-phosphate 3-epimerase: CSV91_03050.
5. D-Ribulose 5-phosphate <=> D-Ribose 5-phosphate. D-Ribose 5-phosphate <=> D-Ribulose 5-phosphate (R01056, EC 5.3.1.6). Catalysed by ribose 5-phosphate isomerase B: rpiB (CSV91_01710).

## Serine biosynthesis, glycerate-3P => serine (module M00020, complete in this genome)
1. 3-Phospho-D-glycerate <=> 3-Phosphonooxypyruvate. 3-Phospho-D-glycerate + NAD+ <=> 3-Phosphonooxypyruvate + NADH + H+ (R01513, EC 1.1.1.95). Catalysed by D-3-phosphoglycerate dehydrogenase / 2-oxoglutarate reductase: CSV91_04125.
2. 3-Phosphonooxypyruvate <=> O-Phospho-L-serine. O-Phospho-L-serine + 2-Oxoglutarate <=> 3-Phosphonooxypyruvate + L-Glutamate (R04173, EC 2.6.1.52). Catalysed by phosphoserine aminotransferase: CSV91_04120.
3. O-Phospho-L-serine => L-Serine. O-Phospho-L-serine + H2O <=> L-Serine + Orthophosphate (R00582, EC 3.1.3.3). Catalysed by phosphoserine phosphatase: serB (CSV91_09310).

## Citrate cycle, first carbon oxidation, oxaloacetate => 2-oxoglutarate (module M00010, complete in this genome)
1. Oxaloacetate + Acetyl-CoA => Citrate. Citrate + CoA <=> Acetyl-CoA + H2O + Oxaloacetate (R00351, EC 2.3.3.1). Catalysed by citrate synthase: CSV91_04905.
2. Citrate => Isocitrate. Citrate <=> cis-Aconitate + H2O (R01325, EC 4.2.1.3). Catalysed by aconitate hydratase: CSV91_08490. Then: Isocitrate <=> cis-Aconitate + H2O (R01900, EC 4.2.1.3). Catalysed by aconitate hydratase: CSV91_08490. Alternatively: Citrate <=> Isocitrate (R01324, EC 4.2.1.3). Catalysed by aconitate hydratase: CSV91_08490.
3. Isocitrate => 2-Oxoglutarate. Isocitrate + NAD+ <=> 2-Oxoglutarate + CO2 + NADH + H+ (R00709, EC 1.1.1.41). Catalysed by isocitrate dehydrogenase (NAD+): CSV91_06325.

## Proline biosynthesis, glutamate => proline (module M00015, complete in this genome)
1. L-Glutamate => L-Glutamyl 5-phosphate. ATP + L-Glutamate <=> ADP + L-Glutamyl 5-phosphate (R00239, EC 2.7.2.11). Catalysed by glutamate 5-kinase: proB (CSV91_03990).
2. L-Glutamyl 5-phosphate => L-Glutamate 5-semialdehyde. L-Glutamate 5-semialdehyde + Orthophosphate + NADP+ <=> L-Glutamyl 5-phosphate + NADPH + H+ (R03313, EC 1.2.1.41). Catalysed by glutamate-5-semialdehyde dehydrogenase: CSV91_03980.
3. L-Glutamate 5-semialdehyde => (S)-1-Pyrroline-5-carboxylate. L-Glutamate 5-semialdehyde <=> (S)-1-Pyrroline-5-carboxylate + H2O (R03314). Non-enzymatic.
4. (S)-1-Pyrroline-5-carboxylate => L-Proline. L-Proline + NADP+ <=> (S)-1-Pyrroline-5-carboxylate + NADPH + H+ (R01251, EC 1.5.1.2). Catalysed by pyrroline-5-carboxylate reductase: proC (CSV91_09155).

## Arginine biosynthesis, ornithine => arginine (module M00844, complete in this genome)
1. Carbamoyl phosphate + L-Ornithine => L-Citrulline. Carbamoyl phosphate + L-Ornithine <=> Orthophosphate + L-Citrulline (R01398, EC 2.1.3.3). Catalysed by ornithine carbamoyltransferase: argF (CSV91_01475).
2. L-Citrulline + L-Aspartate => N-(L-Arginino)succinate. ATP + L-Citrulline + L-Aspartate <=> AMP + Diphosphate + N-(L-Arginino)succinate (R01954, EC 6.3.4.5). Catalysed by argininosuccinate synthase: CSV91_01695.
3. N-(L-Arginino)succinate => L-Arginine + Fumarate. N-(L-Arginino)succinate <=> Fumarate + L-Arginine (R01086, EC 4.3.2.1). Catalysed by argininosuccinate lyase: argH (CSV91_01700).

## Cysteine biosynthesis, serine => cysteine (module M00021, complete in this genome)
1. L-Serine => O-Acetyl-L-serine. L-Serine + Acetyl-CoA <=> O-Acetyl-L-serine + CoA (R00586, EC 2.3.1.30). Catalysed by serine O-acetyltransferase: cysE (CSV91_07280).
2. O-Acetyl-L-serine + Hydrogen sulfide => L-Cysteine. O-Acetyl-L-serine + Hydrogen sulfide <=> L-Cysteine + Acetate (R00897, EC 2.5.1.47). Catalysed by cysteine synthase: cysK (CSV91_04475).

## Lysine biosynthesis, succinyl-DAP pathway, aspartate => lysine (module M00016, partly present)
1. L-Aspartate => 4-Phospho-L-aspartate. Reaction R00480 (CSV91_05975), as in step 1 of module M00018.
2. 4-Phospho-L-aspartate => L-Aspartate 4-semialdehyde. Reaction R02291 (CSV91_05970), as in step 2 of module M00018.
3. L-Aspartate 4-semialdehyde => (2S,4S)-4-Hydroxy-2,3,4,5-tetrahydrodipicolinate. L-Aspartate 4-semialdehyde + Pyruvate <=> (2S,4S)-4-Hydroxy-2,3,4,5-tetrahydrodipicolinate + H2O (R10147, EC 4.3.3.7). Catalysed by 4-hydroxy-tetrahydrodipicolinate synthase: CSV91_00850.
4. (2S,4S)-4-Hydroxy-2,3,4,5-tetrahydrodipicolinate => 2,3,4,5-Tetrahydrodipicolinate. 2,3,4,5-Tetrahydrodipicolinate + NAD+ + H2O <=> (2S,4S)-4-Hydroxy-2,3,4,5-tetrahydrodipicolinate + NADH + H+ (R04198, EC 1.17.1.8). Catalysed by 4-hydroxy-tetrahydrodipicolinate reductase: dapB (CSV91_01280). Alternatively: 2,3,4,5-Tetrahydrodipicolinate + NADP+ + H2O <=> (2S,4S)-4-Hydroxy-2,3,4,5-tetrahydrodipicolinate + NADPH + H+ (R04199, EC 1.17.1.8). Catalysed by 4-hydroxy-tetrahydrodipicolinate reductase: dapB.
5. 2,3,4,5-Tetrahydrodipicolinate => N-Succinyl-2-L-amino-6-oxoheptanedioate. Reaction R04365. No gene is listed for this step.
6. N-Succinyl-2-L-amino-6-oxoheptanedioate => N-Succinyl-LL-2,6-diaminoheptanedioate. N-Succinyl-LL-2,6-diaminoheptanedioate + 2-Oxoglutarate <=> N-Succinyl-2-L-amino-6-oxoheptanedioate + L-Glutamate (R04475, EC 2.6.1.17). Catalysed by acetylornithine/N-succinyldiaminopimelate aminotransferase: CSV91_05630.
7. N-Succinyl-LL-2,6-diaminoheptanedioate => LL-2,6-Diaminoheptanedioate. N-Succinyl-LL-2,6-diaminoheptanedioate + H2O <=> Succinate + LL-2,6-Diaminoheptanedioate (R02734, EC 3.5.1.18). Catalysed by succinyl-diaminopimelate desuccinylase: CSV91_04135, CSV91_04235.
8. LL-2,6-Diaminoheptanedioate => meso-2,6-Diaminoheptanedioate. Reaction R02735. No gene is listed for this step.
9. meso-2,6-Diaminoheptanedioate => L-Lysine. meso-2,6-Diaminoheptanedioate <=> L-Lysine + CO2 (R00451, EC 4.1.1.20). Catalysed by diaminopimelate decarboxylase: CSV91_01285.

## Methionine biosynthesis, aspartate => homoserine => methionine (module M00017, partly present)
1. L-Aspartate => 4-Phospho-L-aspartate. Reaction R00480 (CSV91_05975), as in step 1 of module M00018.
2. 4-Phospho-L-aspartate => L-Aspartate 4-semialdehyde. Reaction R02291 (CSV91_05970), as in step 2 of module M00018.
3. L-Aspartate 4-semialdehyde => L-Homoserine. Reaction R01773 (CSV91_00650), as in step 3 of module M00018. Alternatively: Reaction R01775 (CSV91_00650), as in step 3 of module M00018.
4. L-Homoserine => O-Succinyl-L-homoserine. Succinyl-CoA + L-Homoserine <=> CoA + O-Succinyl-L-homoserine (R01777, EC 2.3.1.46). Catalysed by homoserine O-succinyltransferase/O-acetyltransferase: CSV91_08860.
5. O-Succinyl-L-homoserine => L-Cystathionine. Reaction R03260. No gene is listed for this step.
6. From the product of step 3: L-Homoserine => O-Phospho-L-homoserine. Reaction R01771 (CSV91_05985), as in step 4 of module M00018.
7. O-Phospho-L-homoserine => L-Cystathionine. Reaction R13363. No gene is listed for this step.
8. L-Cystathionine => L-Homocysteine. L-Cystathionine + H2O <=> L-Homocysteine + Ammonia + Pyruvate (R01286, EC 4.4.1.13). Catalysed by cysteine-S-conjugate beta-lyase: CSV91_00195.
9. L-Homocysteine => L-Methionine. 5-Methyltetrahydrofolate + L-Homocysteine <=> Tetrahydrofolate + L-Methionine (R00946, EC 2.1.1.13). Catalysed by 5-methyltetrahydrofolate--homocysteine methyltransferase: CSV91_09650.

## Shikimate pathway, phosphoenolpyruvate + erythrose-4P => chorismate (module M00022, partly present)
1. Phosphoenolpyruvate + D-Erythrose 4-phosphate => 2-Dehydro-3-deoxy-D-arabino-heptonate 7-phosphate. Phosphoenolpyruvate + D-Erythrose 4-phosphate + H2O <=> 2-Dehydro-3-deoxy-D-arabino-heptonate 7-phosphate + Orthophosphate (R01826, EC 2.5.1.54). Catalysed by 3-deoxy-7-phosphoheptulonate synthase: CSV91_06045; 3-deoxy-7-phosphoheptulonate synthase: aroF (CSV91_03640).
2. 2-Dehydro-3-deoxy-D-arabino-heptonate 7-phosphate => 3-Dehydroquinate. 2-Dehydro-3-deoxy-D-arabino-heptonate 7-phosphate <=> 3-Dehydroquinate + Orthophosphate (R03083, EC 4.2.3.4). Catalysed by 3-dehydroquinate synthase: CSV91_02510, aroB (CSV91_03650).
3. 3-Dehydroquinate => 3-Dehydroshikimate. 3-Dehydroquinate <=> 3-Dehydroshikimate + H2O (R03084, EC 4.2.1.10). Catalysed by 3-dehydroquinate dehydratase II: aroQ (CSV91_03675).
4. 3-Dehydroshikimate => Shikimate. Reaction R02413. No gene is listed for this step.
5. Shikimate => Shikimate 3-phosphate. ATP + Shikimate <=> ADP + Shikimate 3-phosphate (R02412, EC 2.7.1.71). Catalysed by shikimate kinase: CSV91_02505.
6. Shikimate 3-phosphate => 5-O-(1-Carboxyvinyl)-3-phosphoshikimate. Phosphoenolpyruvate + Shikimate 3-phosphate <=> Orthophosphate + 5-O-(1-Carboxyvinyl)-3-phosphoshikimate (R03460, EC 2.5.1.19). Catalysed by 3-phosphoshikimate 1-carboxyvinyltransferase: aroA (CSV91_03655).
7. 5-O-(1-Carboxyvinyl)-3-phosphoshikimate => Chorismate. 5-O-(1-Carboxyvinyl)-3-phosphoshikimate <=> Chorismate + Orthophosphate (R01714, EC 4.2.3.5). Catalysed by chorismate synthase: CSV91_03660.

## Tyrosine biosynthesis, chorismate => HPP => tyrosine (module M00025, partly present)
1. Chorismate <=> Prephenate (R01715, EC 5.4.99.5). Catalysed by chorismate mutase / prephenate dehydratase: CSV91_03665.
2. Prephenate => 3-(4-Hydroxyphenyl)pyruvate. Prephenate + NAD+ <=> 3-(4-Hydroxyphenyl)pyruvate + CO2 + NADH + H+ (R01728, EC 1.3.1.12). Catalysed by prephenate dehydrogenase: CSV91_03645.
3. 3-(4-Hydroxyphenyl)pyruvate => L-Tyrosine. L-Tyrosine + 2-Oxoglutarate <=> 3-(4-Hydroxyphenyl)pyruvate + L-Glutamate (R00734, EC 2.6.1.1, 2.6.1.9). Catalysed by histidinol-phosphate aminotransferase: hisC; aspartate aminotransferase: CSV91_07405.

## Cysteine biosynthesis, methionine => cysteine (module M00609, partly present)
1. L-Methionine => S-Adenosyl-L-methionine. Orthophosphate + Diphosphate + S-Adenosyl-L-methionine <=> ATP + L-Methionine + H2O (R00177, EC 2.5.1.6). Catalysed by S-adenosylmethionine synthetase: CSV91_02750.
2. S-Adenosyl-L-methionine => S-Adenosyl-L-homocysteine. Reaction R10404. No gene is listed for this step.
3. S-Adenosyl-L-homocysteine => S-Ribosyl-L-homocysteine. S-Adenosyl-L-homocysteine + H2O <=> S-Ribosyl-L-homocysteine + Adenine (R00194, EC 3.2.2.9). Catalysed by adenosylhomocysteine nucleosidase: mtnN (CSV91_05995).
4. S-Ribosyl-L-homocysteine => L-Homocysteine. S-Ribosyl-L-homocysteine <=> (S)-4,5-Dihydroxypentane-2,3-dione + L-Homocysteine (R01291, EC 4.4.1.21). Catalysed by S-ribosylhomocysteine lyase: CSV91_08205.
5. L-Homocysteine => L-Cystathionine. Reaction R10305. No gene is listed for this step.
6. L-Cystathionine => L-Cysteine. Reaction R01001. No gene is listed for this step.

## Formaldehyde assimilation, ribulose monophosphate pathway (module M00345, partly present)
1. D-Ribulose 5-phosphate + Formaldehyde <=> D-arabino-Hex-3-ulose 6-phosphate. Reaction R05338. No gene is listed for this step.
2. D-arabino-Hex-3-ulose 6-phosphate <=> D-Fructose 6-phosphate. Reaction R05339. No gene is listed for this step.
3. D-Fructose 6-phosphate <=> D-Fructose 1,6-bisphosphate. ATP + D-Fructose 6-phosphate <=> ADP + D-Fructose 1,6-bisphosphate (R00756, EC 2.7.1.11). Catalysed by 6-phosphofructokinase 2: CSV91_02575; ATP-dependent phosphofructokinase / diphosphate-dependent phosphofructokinase: CSV91_05915.
4. D-Fructose 1,6-bisphosphate <=> D-Glyceraldehyde 3-phosphate. D-Fructose 1,6-bisphosphate <=> Glycerone phosphate + D-Glyceraldehyde 3-phosphate (R01068, EC 4.1.2.13). Catalysed by fructose-bisphosphate aldolase, class II: fba (CSV91_00720).

## Further reactions
- 3-Methyl-2-oxobutanoic acid <=> L-Valine. L-Valine + 2-Oxoglutarate <=> 3-Methyl-2-oxobutanoic acid + L-Glutamate (R01214, EC 2.6.1.42). Catalysed by branched-chain amino acid aminotransferase: CSV91_07270.
- (S)-3-Methyl-2-oxopentanoic acid <=> L-Isoleucine. L-Isoleucine + 2-Oxoglutarate <=> (S)-3-Methyl-2-oxopentanoic acid + L-Glutamate (R02199, EC 2.6.1.42). Catalysed by branched-chain amino acid aminotransferase: CSV91_07270.
- 2,3,4,5-Tetrahydrodipicolinate => N-Acetyl-L-2-amino-6-oxopimelate. 2,3,4,5-Tetrahydrodipicolinate + Acetyl-CoA + H2O <=> N-Acetyl-L-2-amino-6-oxopimelate + CoA (R04364, EC 2.3.1.89). Catalysed by tetrahydrodipicolinate N-acetyltransferase: dapD (CSV91_01275).
- Prephenate => Phenylpyruvate. Prephenate <=> Phenylpyruvate + H2O + CO2 (R01373, EC 4.2.1.51). Catalysed by chorismate mutase / prephenate dehydratase: CSV91_03665.
- Phenylpyruvate => L-Phenylalanine. L-Phenylalanine + 2-Oxoglutarate <=> Phenylpyruvate + L-Glutamate (R00694, EC 2.6.1.1, 2.6.1.9). Catalysed by histidinol-phosphate aminotransferase: hisC; aspartate aminotransferase: CSV91_07405.
- L-Arogenate => L-Phenylalanine. L-Arogenate <=> L-Phenylalanine + H2O + CO2 (R00691, EC 4.2.1.51). Catalysed by chorismate mutase / prephenate dehydratase: CSV91_03665.
- D-Ribose 5-phosphate => 5-Phospho-alpha-D-ribose 1-diphosphate. ATP + D-Ribose 5-phosphate <=> AMP + 5-Phospho-alpha-D-ribose 1-diphosphate (R01049, EC 2.7.6.1). Catalysed by ribose-phosphate pyrophosphokinase: CSV91_07915.
- L-Aspartate <=> Oxaloacetate. L-Aspartate + 2-Oxoglutarate <=> Oxaloacetate + L-Glutamate (R00355, EC 2.6.1.1). Catalysed by aspartate aminotransferase: CSV91_07405.
- L-Aspartate => L-Asparagine. ATP + L-Aspartate + L-Glutamine + H2O <=> AMP + Diphosphate + L-Asparagine + L-Glutamate (R00578, EC 6.3.5.4). Catalysed by asparagine synthase (glutamine-hydrolysing): asnB (CSV91_05620).
- L-Glutamate => L-Glutamine. ATP + L-Glutamate + Ammonia <=> ADP + Orthophosphate + L-Glutamine (R00253, EC 6.3.1.2). Catalysed by glutamine synthetase: CSV91_09445, CSV91_09665.
- L-Glutamine => L-Glutamate. 2 L-Glutamate + NADP+ <=> L-Glutamine + 2-Oxoglutarate + NADPH + H+ (R00114, EC 1.4.1.13). Catalysed by glutamate synthase (NADPH) large chain: CSV91_04720; glutamate synthase (NADPH) small chain: CSV91_04715, gltA (CSV91_07900), CSV91_09395.
- L-Threonine <=> Glycine. L-Threonine <=> Glycine + Acetaldehyde (R00751, EC 4.1.2.48). Catalysed by threonine aldolase: CSV91_08775.
- L-Serine => Pyruvate. L-Serine <=> Pyruvate + Ammonia (R00220, EC 4.3.1.17). Catalysed by L-serine dehydratase: CSV91_02745.
- 2-Oxoglutarate <=> L-Glutamate. L-Alanine + 2-Oxoglutarate <=> Pyruvate + L-Glutamate (R00258, EC 2.6.1.2). Catalysed by alanine-synthesizing transaminase: CSV91_00450.
- (S)-1-Pyrroline-5-carboxylate => L-Proline. L-Proline + NAD+ <=> (S)-1-Pyrroline-5-carboxylate + NADH + H+ (R01248, EC 1.5.1.2). Catalysed by pyrroline-5-carboxylate reductase: proC.
- O-Phospho-L-serine => L-Cysteine. O-Phospho-L-serine + Hydrogen sulfide <=> L-Cysteine + Orthophosphate (R07274, EC 2.5.1.47). Catalysed by cysteine synthase: cysK.
- L-Histidinol => L-Histidine. L-Histidinol + 2 NAD+ + H2O <=> L-Histidine + 2 NADH + 2 H+ (R01158, EC 1.1.1.23). Catalysed by histidinol dehydrogenase: hisD.
- L-Leucine <=> 4-Methyl-2-oxopentanoate. L-Leucine + 2-Oxoglutarate <=> 4-Methyl-2-oxopentanoate + L-Glutamate (R01090, EC 2.6.1.42). Catalysed by branched-chain amino acid aminotransferase: CSV91_07270.

## Modules complete in this genome
- Serine biosynthesis, glycerate-3P => serine (M00020)
- Cysteine biosynthesis, serine => cysteine (M00021)
- Histidine biosynthesis, PRPP => histidine (M00026)
- Ornithine biosynthesis, glutamate => ornithine (M00028)
- Citrate cycle, first carbon oxidation, oxaloacetate => 2-oxoglutarate (M00010)
- Glycolysis, core module involving three-carbon compounds (M00002)
- PRPP biosynthesis, ribose-5P => PRPP (M00005)
- Pentose phosphate pathway, non-oxidative phase, fructose-6P => ribose-5P (M00007)
- Proline biosynthesis, glutamate => proline (M00015)
- Threonine biosynthesis, aspartate => homoserine => threonine (M00018)
- Arginine biosynthesis, ornithine => arginine (M00844)
